No description (dengxiao01/model_contorl): genome-scale metabolic model of Shigella dysenteriae Sd197
File rhea_SHIDS.COBRA-sbml3.xml in the GitHub repository dengxiao01/model_contorl.
Description: No description
Organism: Shigella dysenteriae serotype 1 (strain Sd197) (Strain: Sd197)
Lineage: Bacteria, Proteobacteria, Gammaproteobacteria, Enterobacterales, Enterobacteriaceae, Shigella

The model has 439 reactions, 714 metabolites and 388 genes. Metabolites by compartment: generic compartment 1 713, generic compartment 2 1.
The model file names no subsystems; reactions are grouped by the subsystem or pathway that their identifiers have in BiGG, VMH, KEGG or MetaCyc, so a group may be only a fragment of its pathway.

Subsystems (reactions, genes):
- Reactions with no subsystem: 188, 170
- Cofactor and Prosthetic Group Biosynthesis: 36, 35
- Nucleotide Salvage Pathway: 28, 21
- Alternate Carbon Metabolism: 16, 16
- Arginine and proline metabolism: 15, 15
- Purine and Pyrimidine Biosynthesis: 13, 12
- Cell Envelope Biosynthesis: 8, 7
- Purine metabolism: 6, 6
- Tyrosine, Tryptophan, and Phenylalanine Metabolism: 6, 7
- Glycolysis / Gluconeogenesis: 6, 6
- Histidine metabolism: 5, 6
- Lipopolysaccharide biosynthesis: 5, 4
- Glycine, serine and threonine metabolism: 4, 6
- Threonine and Lysine Metabolism: 3, 3
- Biosynthesis of steroids: 3, 3
- Phenylalanine, tyrosine and tryptophan biosynthesis: 3, 2
- Amino sugar and nucleotide sugar metabolism: 3, 3
- Pentose phosphate pathway: 3, 3
- Valine, leucine, and isoleucine metabolism: 3, 3
- Methionine Metabolism: 3, 3
- Pentose and glucuronate interconversions: 3, 2
- Lipopolysaccharide Biosynthesis / Recycling: 3, 3
- Glycine and Serine Metabolism: 2, 2
- Fructose and mannose metabolism: 2, 2
- Ascorbate and aldarate metabolism: 2, 2
- Peptidoglycan biosynthesis: 2, 2
- Amino acid metabolism: Lysine biosynthesis: 2, 2
- Thiamine metabolism: 2, 2
- superpathway of fucose and rhamnose degradation: 2, 2
- L-carnitine degradation I: 2, 2
- Porphyrin and chlorophyll metabolism: 2, 1
- Galactose metabolism: 2, 2
- Ubiquinone and other terpenoid-quinone biosynthesis: 2, 2
- Folate Metabolism: 2, 1
- Nucleotides: 2, 3
- Alanine and Aspartate Metabolism: 2, 2
- Glutamate metabolism: 1, 2
- Glutamate metabolism;Glutathione metabolism: 1, 2
- Glyoxylate Metabolism: 1, 2
- Citric Acid Cycle: 1, 1
- Glycolysis/Gluconeogenesis/Entner-Doudoroff pathway: 1, 3
- Anaplerotic Reactions: 1, 1
- Nucleotide Metabolism: 1, 1
- Cysteine Metabolism: 1, 2
- Transport: 1, 1
- C5-Branched dibasic acid metabolism: 1, 2
- Fatty Acid Degradation: 1, 2
- Cofactor biosynthesis: Thiamine (B1): 1, 1
- Lysine biosynthesis: 1, 1
- superpathway of pyridoxal 5'-phosphate biosynthesis and salvage: 1, 1
- Vitamin B6 metabolism: 1, 1
- polymyxin resistance: 1, 1
- N6-L-threonylcarbamoyladenosine37-modified tRNA biosynthesis: 1, 1
- tetrahydromonapterin biosynthesis: 1, 1
- thiamine diphosphate biosynthesis I (E. coli): 1, 1
- Pyruvate metabolism/TCA Reactions: 1, 1
- molybdenum cofactor biosynthesis: 1, 1
- unsaturated, even numbered fatty acid beta-oxidation: 1, 1
- chitin biosynthesis: 1, 1
- anhydromuropeptides recycling II: 1, 1
- 5-(carboxymethoxy)uridine biosynthesis: 1, 1
- superpathway of L-lysine degradation: 1, 1
- Glutathione metabolism: 1, 1
- Starch and sucrose metabolism: 1, 1
- S-adenosyl-L-methionine cycle I: 1, 1
- Calvin-Benson-Bassham cycle: 1, 1
- Selenoamino acid metabolism: 1, 1
- D-Glutamine and D-glutamate metabolism: 1, 1
- uracil degradation III: 1, 1
- superpathway of adenosylcobalamin salvage from cobinamide I: 1, 1
- Sulfite metabolism: 1, 1
- Cysteine and methionine metabolism: 1, 1
- Biomass and maintenance functions: 1, 3
- Pantothenate and CoA biosynthesis: 1, 1
- Riboflavin metabolism: 1, 1
- NAD Metabolism: 1, 1
- Pyrimidine metabolism: 1, 1
- TCA cycle;CO2 fixation: 1, 1
- Murein Recycling: 1, 1
- Methionine metabolism;Urea cycle and metabolism of amino groups: 1, 1
- Cofactor and Prosthetic Group Biosynthesis, Pantothenate and CoA Biosynthesis: 1, 1
- 5'-deoxyadenosine degradation II: 1, 1
- Butirosin and neomycin biosynthesis: 1, 1
- Glycerophospholipid metabolism: 1, 1